Vitamin B6 metabolism in Klebsiella pneumoniae subsp. pneumoniae (strain HS11286)
Subsystem of Path2Models BMID000000141062, a genome-scale metabolic model of Klebsiella pneumoniae subsp. pneumoniae (strain HS11286). It holds 17 reactions and 10 genes.
The model assigns no subsystems; reactions are grouped by the KEGG pathway of their KEGG reaction, so a group may be only a fragment of its pathway. Arrows are two-way because the pipeline did not curate directions.

reaction | equation | compartment | EC | gene rule | PMID
MNXR4532_i: Pyridoxamine-5'-phosphate:oxygen oxidoreductase (deaminating) | H2O + pyridoxamine 5'-phosphate(1-) + dioxygen <-> NH4(+) + pyridoxal 5'-phosphate + hydrogen peroxide | intracellular | 1.4.3.5 | KPHS_29550 | -
MNXR14875_i: Pyridoxamine:oxygen oxidoreductase (deaminating) | H2O + dioxygen + pyridoxaminium(1+) <-> NH4(+) + hydrogen peroxide + pyridoxal | intracellular | 1.4.3.5 | KPHS_29550 | -
MNXR4538_i: ATP:pyridoxal 5'-phosphotransferase | H(+) + pyridoxal 5'-phosphate + ADP <-> ATP + pyridoxal | intracellular | 2.7.1.35 | KPHS_29530 or KPHS_38340 | -
MNXR4540_i: Pyridoxine:oxygen oxidoreductase (deaminating) | dioxygen + pyridoxine <-> hydrogen peroxide + pyridoxal | intracellular | 1.1.3.12, 1.4.3.5 | KPHS_29550 | -
MNXR6914_i: Pyridoxine:NADP+ 4-oxidoreductase | H(+) + pyridoxal + NADPH <-> pyridoxine + NADP(+) | intracellular | 1.1.1.65 | KPHS_29550 | -
MNXR4539_i: ATP:pyridoxine 5'-phosphotransferase | H(+) + pyridoxine 5'-phosphate(2-) + ADP <-> ATP + pyridoxine | intracellular | 2.7.1.-, 2.7.1.35 | KPHS_29530 or KPHS_38340 | -
MNXR4141_i: pyridoxine-5'-phosphate phosphohydrolase | H2O + pyridoxine 5'-phosphate(2-) <-> pyridoxine + phosphate | intracellular | 3.1.3.74 | KPHS_29530 or KPHS_38340 | -
MNXR4543_i: pyridoxal-5'-phosphate phosphohydrolase | pyridoxal + phosphate <-> pyridoxal 5'-phosphate + H2O | intracellular | 3.1.3.74 | KPHS_29530 or KPHS_38340 | -
MNXR4138_i: Pyridoxine 5-phosphate:oxygen oxidoreductase | dioxygen + pyridoxine 5'-phosphate(2-) <-> pyridoxal 5'-phosphate + hydrogen peroxide | intracellular | 1.4.3.5 | KPHS_29550 | -
MNXR4534_i: ATP:pyridoxal 5'-phosphotransferase | H(+) + pyridoxamine 5'-phosphate(1-) + ADP <-> ATP + pyridoxaminium(1+) | intracellular | 2.7.1.35 | KPHS_29530 or KPHS_38340 | -
MNXR3064_i: pyridoxamine-5'-phosphate phosphohydrolase | H2O + pyridoxamine 5'-phosphate(1-) <-> pyridoxaminium(1+) + phosphate | intracellular | 3.1.3.74 | KPHS_29530 or KPHS_38340 | -
MNXR8716_i: pyridoxine 5'-phosphate synthase | H(+) + 2 H2O + pyridoxine 5'-phosphate(2-) + phosphate <-> 3-ammonio-2-oxopropyl phosphate(1-) + 1-deoxy-D-xylulose 5-phosphate(2-) | intracellular | 2.6.99.2 | KPHS_39600 | -
MNXR239_i: O-Phospho-4-hydroxy-L-threonine phospho-lyase (adding water) | H2O + 4-(phosphonooxy)-L-threonine <-> 4-hydroxy-L-threonine + phosphate | intracellular | 4.2.3.1 | KPHS_07140 | -
MNXR56517_i: NAD-dependent threonine 4-phosphate dehydrogenase | 2 H(+) + NADH(2-) + (2S)-2-amino-3-oxo-4-(phosphonatooxy)butanoate <-> 4-(phosphonooxy)-L-threonine + NAD(+) | intracellular | 1.1.1.262 | KPHS_07610 or KPHS_25600 | -
MNXR4160_i: 4-phospho-D-erythronate:NAD+ 2-oxidoreductase | H(+) + NADH(2-) + (R)-3-hydroxy-2-oxo-4-(phosphonatoooxy)butanoate <-> 4-O-phosphonato-D-erythronate(3-) + NAD(+) | intracellular | 1.1.1.290 | KPHS_37790 | -
MNXR1822_i: D-erythrose 4-phosphate:NAD+ oxidoreductase | H2O + D-erythrose 4-phosphate(2-) + NAD(+) <-> 2 H(+) + NADH(2-) + 4-O-phosphonato-D-erythronate(3-) | intracellular | 1.2.1.72 | KPHS_44220 | -
MNXR32039_i: O-Phospho-4-hydroxy-L-threonine:2-oxoglutarate aminotransferase | 2-oxoglutarate + 4-(phosphonooxy)-L-threonine <-> (R)-3-hydroxy-2-oxo-4-(phosphonatoooxy)butanoate + L-glutamate | intracellular | 2.6.1.52 | KPHS_18150 | -